Cardiolipin Biosynthesis CL(8:0/i-12:0/i-13:0/15:0) (SMP0429534)

Organism: Mus musculus
Category: Metabolite Pathway / Metabolic

Description:
Cardiolipin (CL) is an important component of the inner mitochondrial membrane where it constitutes about 20% of the total lipid composition. It is essential for the optimal function of numerous enzymes that are involved in mitochondrial energy metabolism (Wikipedia). Cardiolipin biosynthesis occurs mainly in the mitochondria, but there also exists an alternative synthesis route for CDP-diacylglycerol that takes place in the endoplasmic reticulum. This second route may supplement this pathway. All membrane-localized enzymes are coloured dark green in the image. First, dihydroxyacetone phosphate (or glycerone phosphate) from glycolysis is used by the cytosolic enzyme glycerol-3-phosphate dehydrogenase [NAD(+)] to synthesize sn-glycerol 3-phosphate. Second, the mitochondrial outer membrane enzyme glycerol-3-phosphate acyltransferase esterifies an acyl-group to the sn-1 position of sn-glycerol 3-phosphate to form 1-acyl-sn-glycerol 3-phosphate (lysophosphatidic acid or LPA). Third, the enzyme 1-acyl-sn-glycerol-3-phosphate acyltransferase converts LPA into phosphatidic acid (PA or 1,2-diacyl-sn-glycerol 3-phosphate) by esterifying an acyl-group to the sn-2 position of the glycerol backbone. PA is then transferred to the inner mitochondrial membrane to continue cardiolipin synthesis. Fourth, magnesium-dependent phosphatidate cytidylyltransferase catalyzes the conversion of PA into CDP-diacylglycerol. Fifth, CDP-diacylglycerol--glycerol-3-phosphate 3-phosphatidyltransferase synthesizes phosphatidylglycerophosphate (PGP). Sixth, phosphatidylglycerophosphatase and protein-tyrosine phosphatase dephosphorylates PGP to form phosphatidylglycerol (PG). Last, cardiolipin synthase catalyzes the synthesis of cardiolipin by transferring a phosphatidyl group from a second CDP-diacylglycerol to PG. It requires a divalent metal cation cofactor.

References:
PMID 3027100, PMID 3755721, PMID 3015943, PMID 1721057, PMID 16682971, PMID 16141072